One subsystem of Path2Models BMID000000142094, a genome-scale metabolic model of Bacillus subtilis QB928: 2 reactions and 1 gene.
The model assigns no subsystems; reactions are grouped by the KEGG pathway of their KEGG reaction, so a group may be only a fragment of its pathway. Arrows are two-way because the pipeline did not curate directions.

reaction | equation | compartment | EC | gene rule | PMID
squalene mutase (cyclizing) | squalene <=> hop-22(29)-ene | intracellular | 5.4.99.17 | B657_19320 | -
squalene mutase (cyclizing) | H2O + squalene <=> hopan-22-ol | intracellular | 4.2.1.129, 5.4.99.17 | B657_19320 | -

Subsystem: Sesquiterpenoid and triterpenoid biosynthesis